Thiamine metabolism in an organism or community that the file does not name
Subsystem of SRR9222462.asm1 (Gibbons-Lab/2021_microbiome_course_data), a genome-scale metabolic model of an organism or community that the file does not name. It holds 3 reactions and 2 genes.
The model file names no subsystems; reactions are grouped by the subsystem or pathway that their identifiers have in BiGG, VMH, KEGG or MetaCyc, so a group may be only a fragment of its pathway.

1. 4 amino 5 hydroxymethyl 2 methylpyrimidine synthetase (AHMMPS)
   5-amino-1-(5-phospho-D-ribosyl)imidazole + 2 H+ -> 4-Amino-5-hydroxymethyl-2-methylpyrimidine + Glycolaldehyde + Phosphate  (cytosol)
   Genes: k141_60_97
   MetaNetX MNXR95632

2. Thiamin phosphatase (THMP), EC 3.1.3.2
   H2O + Thiamin monophosphate -> Phosphate + Thiamin  (cytosol)
   MetaNetX MNXR138861

3. Thiaminase (TMN), EC 3.5.99.2
   H2O + Thiamin -> 4-Amino-5-hydroxymethyl-2-methylpyrimidine + 4-Methyl-5-(2-hydroxyethyl)-thiazole + H+  (cytosol)
   Genes: k141_103_101
   MetaNetX MNXR138876